One subsystem of Gemmata_massiliana (AuReMe/HoloInteract), a genome-scale metabolic model of Gemmata massiliana: 3 reactions and 7 genes.

- a glycogen + H2O → a maltodextrin in the cytosol. glycogen debranching protein GlgX, encoded by (SOIL9_RS30325) or (SOIL9_RS32820) or (SOIL9_RS36470).
- a maltodextrin → a maltooligosyl-trehalose in the cytosol. (1,4)-alpha-D-glucan 1-alpha-D-glucosylmutase, encoded by SOIL9_RS13755.
- a maltooligosyl-trehalose + H2O → a maltodextrin + α,α-trehalose in the cytosol. malto-oligosyltrehalose trehalohydrolase, encoded by (SOIL9_RS37105) or (SOIL9_RS13750) or (SOIL9_RS37075).

Genes: SOIL9_RS37105, SOIL9_RS13750, SOIL9_RS37075, SOIL9_RS13755, SOIL9_RS30325, SOIL9_RS32820, SOIL9_RS36470

Subsystem: trehalose biosynthesis V